GLU transport in Acinetobacter baumannii strain 470.3106
Subsystem of iCN718 strain model 470.3106, a genome-scale metabolic model of Acinetobacter baumannii strain 470.3106. It holds 3 reactions and 6 genes.

- ATP C10H12N5O13P3 [cytosol] + L-Glutamate [extracellular space] + H2O [cytosol] → ADP C10H12N5O10P2 [cytosol] + L-Glutamate [cytosol] + H+ [cytosol] + Phosphate [cytosol]. L-glutamate transport via ABC system (EC 3.6.3.21), encoded by artP and ABAYE2160 and ABAYE2161 and ABAYE2159.
- L-Glutamate [cytosol] → L-Glutamate [endoplasmic reticulum]. Intracellular transport, no gene assigned.
- L-Glutamate [extracellular space] + Sodium [extracellular space] → L-Glutamate [cytosol] + Sodium [cytosol]. Na+/glutamate symport, encoded by ABAYE1309 or ABAYE2187.

Genes: artP, ABAYE2160, ABAYE2161, ABAYE2159, ABAYE1309, ABAYE2187